# Metabolic pathways - Microbulbifer pacificus (part 2 of 8)
KEGG pathway mpaf01100
Organism: Microbulbifer pacificus (Prokaryotes > Bacteria > other Gammaproteobacteria > Microbulbifer)
Genes are placed on KEGG's reference pathway by orthology. The organism may not use every step.

Valine/isoleucine biosynthesis, pyruvate => valine / 2-oxobutanoate => isoleucine (module M00019, complete in this genome)
7. (S)-2-Aceto-2-hydroxybutanoate <=> (R)-3-Hydroxy-3-methyl-2-oxopentanoate (R05069, EC 1.1.1.86). Catalysed by ketol-acid reductoisomerase: ilvC.
8. (R)-3-Hydroxy-3-methyl-2-oxopentanoate => (R)-2,3-Dihydroxy-3-methylpentanoate. (R)-2,3-Dihydroxy-3-methylpentanoate + NADP+ <=> (R)-3-Hydroxy-3-methyl-2-oxopentanoate + NADPH + H+ (R05068, EC 1.1.1.86). Catalysed by ketol-acid reductoisomerase: ilvC.
9. (R)-2,3-Dihydroxy-3-methylpentanoate <=> (S)-3-Methyl-2-oxopentanoic acid. (R)-2,3-Dihydroxy-3-methylpentanoate <=> (S)-3-Methyl-2-oxopentanoic acid + H2O (R05070, EC 4.2.1.9). Catalysed by dihydroxy-acid dehydratase: ilvD.
10. (S)-3-Methyl-2-oxopentanoic acid <=> L-Isoleucine. L-Isoleucine + 2-Oxoglutarate <=> (S)-3-Methyl-2-oxopentanoic acid + L-Glutamate (R02199, EC 2.6.1.42). Catalysed by branched-chain amino acid aminotransferase: R5R33_05650, R5R33_12080.

De novo purine biosynthesis, PRPP + glutamine => IMP (module M00048, complete in this genome)
1. 5-Phospho-alpha-D-ribose 1-diphosphate + L-Glutamine <=> 5-Phosphoribosylamine. 5-Phosphoribosylamine + Diphosphate + L-Glutamate <=> L-Glutamine + 5-Phospho-alpha-D-ribose 1-diphosphate + H2O (R01072, EC 2.4.2.14). Catalysed by amidophosphoribosyltransferase: purF (R5R33_04025).
2. 5-Phosphoribosylamine <=> 5'-Phosphoribosylglycinamide. ATP + 5-Phosphoribosylamine + Glycine <=> ADP + Orthophosphate + 5'-Phosphoribosylglycinamide (R04144, EC 6.3.4.13). Catalysed by phosphoribosylamine---glycine ligase: purD (R5R33_07425).
3. 5'-Phosphoribosylglycinamide <=> 5'-Phosphoribosyl-N-formylglycinamide. 10-Formyltetrahydrofolate + 5'-Phosphoribosylglycinamide <=> Tetrahydrofolate + 5'-Phosphoribosyl-N-formylglycinamide (R04325, EC 2.1.2.2). Catalysed by phosphoribosylglycinamide formyltransferase 1: purN (R5R33_15315).
4. 5'-Phosphoribosyl-N-formylglycinamide <=> 2-(Formamido)-N1-(5'-phosphoribosyl)acetamidine. ATP + 5'-Phosphoribosyl-N-formylglycinamide + L-Glutamine + H2O <=> ADP + Orthophosphate + 2-(Formamido)-N1-(5'-phosphoribosyl)acetamidine + L-Glutamate (R04463, EC 6.3.5.3). Catalysed by phosphoribosylformylglycinamidine synthase: purL (R5R33_15485).
5. 2-(Formamido)-N1-(5'-phosphoribosyl)acetamidine <=> Aminoimidazole ribotide. ATP + 2-(Formamido)-N1-(5'-phosphoribosyl)acetamidine <=> ADP + Orthophosphate + Aminoimidazole ribotide (R04208, EC 6.3.3.1). Catalysed by phosphoribosylformylglycinamidine cyclo-ligase: purM (R5R33_15320).
6. Aminoimidazole ribotide <=> 5-Carboxyamino-1-(5-phospho-D-ribosyl)imidazole. ATP + Aminoimidazole ribotide + HCO3- <=> ADP + Orthophosphate + 5-Carboxyamino-1-(5-phospho-D-ribosyl)imidazole (R07404, EC 6.3.4.18). Catalysed by 5-(carboxyamino)imidazole ribonucleotide synthase: R5R33_09345.
7. 5-Carboxyamino-1-(5-phospho-D-ribosyl)imidazole <=> 1-(5-Phospho-D-ribosyl)-5-amino-4-imidazolecarboxylate (R07405, EC 5.4.99.18). Catalysed by 5-(carboxyamino)imidazole ribonucleotide mutase: purE (R5R33_09350).
8. 1-(5-Phospho-D-ribosyl)-5-amino-4-imidazolecarboxylate <=> 1-(5'-Phosphoribosyl)-5-amino-4-(N-succinocarboxamide)-imidazole. ATP + 1-(5-Phospho-D-ribosyl)-5-amino-4-imidazolecarboxylate + L-Aspartate <=> ADP + Orthophosphate + 1-(5'-Phosphoribosyl)-5-amino-4-(N-succinocarboxamide)-imidazole (R04591, EC 6.3.2.6). Catalysed by phosphoribosylaminoimidazole-succinocarboxamide synthase: R5R33_05310.
9. 1-(5'-Phosphoribosyl)-5-amino-4-(N-succinocarboxamide)-imidazole <=> 1-(5'-Phosphoribosyl)-5-amino-4-imidazolecarboxamide. 1-(5'-Phosphoribosyl)-5-amino-4-(N-succinocarboxamide)-imidazole <=> Fumarate + 1-(5'-Phosphoribosyl)-5-amino-4-imidazolecarboxamide (R04559, EC 4.3.2.2). Catalysed by adenylosuccinate lyase: purB (R5R33_00555).
10. 1-(5'-Phosphoribosyl)-5-amino-4-imidazolecarboxamide <=> 1-(5'-Phosphoribosyl)-5-formamido-4-imidazolecarboxamide. 10-Formyltetrahydrofolate + 1-(5'-Phosphoribosyl)-5-amino-4-imidazolecarboxamide <=> Tetrahydrofolate + 1-(5'-Phosphoribosyl)-5-formamido-4-imidazolecarboxamide (R04560, EC 2.1.2.3). Catalysed by phosphoribosylaminoimidazolecarboxamide formyltransferase / IMP cyclohydrolase: purH (R5R33_07420).
11. 1-(5'-Phosphoribosyl)-5-formamido-4-imidazolecarboxamide <=> IMP. IMP + H2O <=> 1-(5'-Phosphoribosyl)-5-formamido-4-imidazolecarboxamide (R01127, EC 3.5.4.10). Catalysed by phosphoribosylaminoimidazolecarboxamide formyltransferase / IMP cyclohydrolase: purH.

Heme biosynthesis, plants and bacteria, glutamate => heme (module M00121, complete in this genome)
1. L-Glutamate <=> L-Glutamyl-tRNA(Glu). tRNA(Glu) + L-Glutamate + ATP <=> L-Glutamyl-tRNA(Glu) + Diphosphate + AMP (R05578, EC 6.1.1.17). Catalysed by glutamyl-tRNA synthetase: gltX (R5R33_13880).
2. L-Glutamyl-tRNA(Glu) <=> (S)-4-Amino-5-oxopentanoate. L-Glutamyl-tRNA(Glu) + NADPH + H+ <=> (S)-4-Amino-5-oxopentanoate + tRNA(Glu) + NADP+ (R04109, EC 1.2.1.70). Catalysed by glutamyl-tRNA reductase: hemA (R5R33_14280).
3. (S)-4-Amino-5-oxopentanoate <=> 5-Aminolevulinate. 5-Aminolevulinate <=> (S)-4-Amino-5-oxopentanoate (R02272, EC 5.4.3.8). Catalysed by glutamate-1-semialdehyde 2,1-aminomutase: hemL (R5R33_07300).
4. 5-Aminolevulinate <=> Porphobilinogen. 2 5-Aminolevulinate <=> Porphobilinogen + 2 H2O (R00036, EC 4.2.1.24). Catalysed by porphobilinogen synthase: hemB (R5R33_07315).
5. Porphobilinogen <=> Hydroxymethylbilane. 4 Porphobilinogen + H2O <=> Hydroxymethylbilane + 4 Ammonia (R00084, EC 2.5.1.61). Catalysed by hydroxymethylbilane synthase: hemC (R5R33_08525).
6. Hydroxymethylbilane <=> Uroporphyrinogen III. Hydroxymethylbilane <=> Uroporphyrinogen III + H2O (R03165, EC 4.2.1.75). Catalysed by uroporphyrinogen-III synthase: R5R33_08530.
7. Uroporphyrinogen III <=> Coproporphyrinogen III. Uroporphyrinogen III <=> Coproporphyrinogen III + 4 CO2 (R03197, EC 4.1.1.37). Catalysed by uroporphyrinogen decarboxylase: hemE (R5R33_08415).
8. Coproporphyrinogen III <=> Protoporphyrinogen IX. Coproporphyrinogen III + Oxygen <=> Protoporphyrinogen IX + 2 CO2 + 2 H2O (R03220, EC 1.3.3.3). Catalysed by coproporphyrinogen III oxidase: hemF (R5R33_09365). Alternatively: Coproporphyrinogen III + 2 S-Adenosyl-L-methionine <=> Protoporphyrinogen IX + 2 CO2 + 2 L-Methionine + 2 5'-Deoxyadenosine (R06895, EC 1.3.98.3). Catalysed by oxygen-independent coproporphyrinogen III oxidase: hemN (R5R33_12360).
9. Protoporphyrinogen IX <=> Protoporphyrin. Protoporphyrinogen IX + 3 Acceptor <=> Protoporphyrin + 3 Reduced acceptor (R12605, EC 1.3.99.-). Catalysed by protoporphyrinogen IX oxidase: hemJ (R5R33_07290).
10. Protoporphyrin <=> Heme. Protoporphyrin + Fe2+ <=> Heme + 2 H+ (R00310, EC 4.98.1.1). Catalysed by protoporphyrin/coproporphyrin ferrochelatase: hemH (R5R33_02585).

Glycolysis (Embden-Meyerhof pathway), glucose => pyruvate (module M00001, complete in this genome)
1. alpha-D-Glucose <=> alpha-D-Glucose 6-phosphate. ATP + alpha-D-Glucose <=> ADP + alpha-D-Glucose 6-phosphate (R01786, EC 2.7.1.2). Catalysed by glucokinase: glk (R5R33_07030).
2. alpha-D-Glucose 6-phosphate <=> D-Fructose 6-phosphate. Reaction R13199 (pgi), as in step 9 of module M00004.
3. D-Fructose 6-phosphate <=> D-Fructose 1,6-bisphosphate. ATP + D-Fructose 6-phosphate <=> ADP + D-Fructose 1,6-bisphosphate (R00756, EC 2.7.1.11). Catalysed by 6-phosphofructokinase 2: R5R33_00295; ATP-dependent phosphofructokinase / diphosphate-dependent phosphofructokinase: R5R33_04980.
4. D-Fructose 1,6-bisphosphate <=> Glycerone phosphate + D-Glyceraldehyde 3-phosphate (R01068, EC 4.1.2.13). Catalysed by fructose-bisphosphate aldolase, class II: fba (R5R33_11530).
5. Glycerone phosphate <=> D-Glyceraldehyde 3-phosphate. D-Glyceraldehyde 3-phosphate <=> Glycerone phosphate (R01015, EC 5.3.1.1). Catalysed by triosephosphate isomerase (TIM): tpiA (R5R33_13280).
6. D-Glyceraldehyde 3-phosphate <=> 3-Phospho-D-glyceroyl phosphate. D-Glyceraldehyde 3-phosphate + Orthophosphate + NAD+ <=> 3-Phospho-D-glyceroyl phosphate + NADH + H+ (R01061, EC 1.2.1.12). Catalysed by glyceraldehyde 3-phosphate dehydrogenase (phosphorylating): gap (R5R33_00300), gap (R5R33_14190), R5R33_17350.
7. 3-Phospho-D-glyceroyl phosphate <=> 3-Phospho-D-glycerate. ATP + 3-Phospho-D-glycerate <=> ADP + 3-Phospho-D-glyceroyl phosphate (R01512, EC 2.7.2.3). Catalysed by phosphoglycerate kinase: R5R33_11525.
8. 3-Phospho-D-glycerate <=> 2-Phospho-D-glycerate. 2-Phospho-D-glycerate <=> 3-Phospho-D-glycerate (R01518, EC 5.4.2.12). Catalysed by 2,3-bisphosphoglycerate-independent phosphoglycerate mutase: gpmI (R5R33_10850).
9. 2-Phospho-D-glycerate <=> Phosphoenolpyruvate. 2-Phospho-D-glycerate <=> Phosphoenolpyruvate + H2O (R00658, EC 4.2.1.11). Catalysed by enolase 1/2/3: eno (R5R33_15735).
10. Phosphoenolpyruvate <=> Pyruvate. ATP + Pyruvate <=> ADP + Phosphoenolpyruvate (R00200, EC 2.7.1.40). Catalysed by pyruvate kinase: pyk (R5R33_13510), pyk (R5R33_14195).

Lysine biosynthesis, succinyl-DAP pathway, aspartate => lysine (module M00016, complete in this genome)
1. L-Aspartate <=> 4-Phospho-L-aspartate. ATP + L-Aspartate <=> ADP + 4-Phospho-L-aspartate (R00480, EC 2.7.2.4). Catalysed by aspartate kinase: R5R33_03365, R5R33_12605.
2. 4-Phospho-L-aspartate <=> L-Aspartate 4-semialdehyde. L-Aspartate 4-semialdehyde + Orthophosphate + NADP+ <=> 4-Phospho-L-aspartate + NADPH + H+ (R02291, EC 1.2.1.11). Catalysed by aspartate-semialdehyde dehydrogenase: R5R33_04075, asd (R5R33_04080).
3. L-Aspartate 4-semialdehyde <=> (2S,4S)-4-Hydroxy-2,3,4,5-tetrahydrodipicolinate. L-Aspartate 4-semialdehyde + Pyruvate <=> (2S,4S)-4-Hydroxy-2,3,4,5-tetrahydrodipicolinate + H2O (R10147, EC 4.3.3.7). Catalysed by 4-hydroxy-tetrahydrodipicolinate synthase: dapA (R5R33_05200).
4. (2S,4S)-4-Hydroxy-2,3,4,5-tetrahydrodipicolinate <=> 2,3,4,5-Tetrahydrodipicolinate. 2,3,4,5-Tetrahydrodipicolinate + NAD+ + H2O <=> (2S,4S)-4-Hydroxy-2,3,4,5-tetrahydrodipicolinate + NADH + H+ (R04198, EC 1.17.1.8). Catalysed by 4-hydroxy-tetrahydrodipicolinate reductase: dapB (R5R33_12995). Alternatively: 2,3,4,5-Tetrahydrodipicolinate + NADP+ + H2O <=> (2S,4S)-4-Hydroxy-2,3,4,5-tetrahydrodipicolinate + NADPH + H+ (R04199, EC 1.17.1.8). Catalysed by 4-hydroxy-tetrahydrodipicolinate reductase: dapB.
5. 2,3,4,5-Tetrahydrodipicolinate <=> N-Succinyl-2-L-amino-6-oxoheptanedioate. Succinyl-CoA + 2,3,4,5-Tetrahydrodipicolinate + H2O <=> CoA + N-Succinyl-2-L-amino-6-oxoheptanedioate (R04365, EC 2.3.1.117). Catalysed by 2,3,4,5-tetrahydropyridine-2,6-dicarboxylate N-succinyltransferase: dapD (R5R33_03580).
6. N-Succinyl-2-L-amino-6-oxoheptanedioate <=> N-Succinyl-LL-2,6-diaminoheptanedioate. N-Succinyl-LL-2,6-diaminoheptanedioate + 2-Oxoglutarate <=> N-Succinyl-2-L-amino-6-oxoheptanedioate + L-Glutamate (R04475, EC 2.6.1.17). Catalysed by acetylornithine/N-succinyldiaminopimelate aminotransferase: R5R33_04190; N-succinyldiaminopimelate aminotransferase: dapC (R5R33_03565).
7. N-Succinyl-LL-2,6-diaminoheptanedioate <=> LL-2,6-Diaminoheptanedioate. N-Succinyl-LL-2,6-diaminoheptanedioate + H2O <=> Succinate + LL-2,6-Diaminoheptanedioate (R02734, EC 3.5.1.18). Catalysed by succinyl-diaminopimelate desuccinylase: dapE (R5R33_03585).
8. LL-2,6-Diaminoheptanedioate <=> meso-2,6-Diaminoheptanedioate (R02735, EC 5.1.1.7). Catalysed by diaminopimelate epimerase: dapF (R5R33_08700).
9. meso-2,6-Diaminoheptanedioate <=> L-Lysine. meso-2,6-Diaminoheptanedioate <=> L-Lysine + CO2 (R00451, EC 4.1.1.20). Catalysed by diaminopimelate decarboxylase: lysA (R5R33_08695).

Histidine biosynthesis, PRPP => histidine (module M00026, complete in this genome)
1. 5-Phospho-alpha-D-ribose 1-diphosphate <=> 1-(5-Phospho-D-ribosyl)-ATP. 1-(5-Phospho-D-ribosyl)-ATP + Diphosphate <=> ATP + 5-Phospho-alpha-D-ribose 1-diphosphate (R01071, EC 2.4.2.17). Catalysed by ATP phosphoribosyltransferase: hisG (R5R33_04875); ATP phosphoribosyltransferase regulatory subunit: R5R33_08335.
2. 1-(5-Phospho-D-ribosyl)-ATP <=> Phosphoribosyl-AMP. 1-(5-Phospho-D-ribosyl)-ATP + H2O <=> Phosphoribosyl-AMP + Diphosphate (R04035, EC 3.6.1.31). Catalysed by phosphoribosyl-ATP pyrophosphohydrolase: R5R33_10245.
3. Phosphoribosyl-AMP <=> 5-(5-Phospho-D-ribosylaminoformimino)-1-(5-phosphoribosyl)-imidazole-4-carboxamide. Phosphoribosyl-AMP + H2O <=> 5-(5-Phospho-D-ribosylaminoformimino)-1-(5-phosphoribosyl)-imidazole-4-carboxamide (R04037, EC 3.5.4.19). Catalysed by phosphoribosyl-AMP cyclohydrolase: hisI (R5R33_10240).
4. 5-(5-Phospho-D-ribosylaminoformimino)-1-(5-phosphoribosyl)-imidazole-4-carboxamide <=> N-(5'-Phospho-D-1'-ribulosylformimino)-5-amino-1-(5''-phospho-D-ribosyl)-4-imidazolecarboxamide (R04640, EC 5.3.1.16). Catalysed by phosphoribosylformimino-5-aminoimidazole carboxamide ribotide isomerase: hisA (R5R33_10825).
5. N-(5'-Phospho-D-1'-ribulosylformimino)-5-amino-1-(5''-phospho-D-ribosyl)-4-imidazolecarboxamide <=> D-erythro-1-(Imidazol-4-yl)glycerol 3-phosphate. N-(5'-Phospho-D-1'-ribulosylformimino)-5-amino-1-(5''-phospho-D-ribosyl)-4-imidazolecarboxamide + L-Glutamine <=> D-erythro-1-(Imidazol-4-yl)glycerol 3-phosphate + 1-(5'-Phosphoribosyl)-5-amino-4-imidazolecarboxamide + L-Glutamate (R04558, EC 4.3.2.10). Catalysed by imidazole glycerol-phosphate synthase subunit HisF: hisF (R5R33_10830); imidazole glycerol-phosphate synthase subunit HisH: hisH (R5R33_10820).
6. D-erythro-1-(Imidazol-4-yl)glycerol 3-phosphate <=> 3-(Imidazol-4-yl)-2-oxopropyl phosphate. D-erythro-1-(Imidazol-4-yl)glycerol 3-phosphate <=> 3-(Imidazol-4-yl)-2-oxopropyl phosphate + H2O (R03457, EC 4.2.1.19). Catalysed by imidazoleglycerol-phosphate dehydratase: hisB (R5R33_10815).
7. 3-(Imidazol-4-yl)-2-oxopropyl phosphate <=> L-Histidinol phosphate. L-Histidinol phosphate + 2-Oxoglutarate <=> 3-(Imidazol-4-yl)-2-oxopropyl phosphate + L-Glutamate (R03243, EC 2.6.1.9). Catalysed by histidinol-phosphate aminotransferase: R5R33_11440, hisC (R5R33_12550).
8. L-Histidinol phosphate <=> L-Histidinol. Reaction R03013. No gene is listed for this step.
9. L-Histidinol <=> L-Histidinal. L-Histidinol + NAD+ <=> L-Histidinal + NADH + H+ (R03012, EC 1.1.1.23). Catalysed by histidinol dehydrogenase: hisD (R5R33_04870).
10. L-Histidinal <=> L-Histidine. L-Histidinal + H2O + NAD+ <=> L-Histidine + NADH + H+ (R01163, EC 1.1.1.23). Catalysed by histidinol dehydrogenase: hisD.

Leucine degradation, leucine => acetoacetate + acetyl-CoA (module M00036, complete in this genome)
1. L-Leucine <=> 4-Methyl-2-oxopentanoate. L-Leucine + 2-Oxoglutarate <=> 4-Methyl-2-oxopentanoate + L-Glutamate (R01090, EC 2.6.1.42). Catalysed by branched-chain amino acid aminotransferase: R5R33_05650, R5R33_12080.
2. 4-Methyl-2-oxopentanoate + Enzyme N6-(lipoyl)lysine => [Dihydrolipoyllysine-residue (2-methylpropanoyl)transferase] S-(3-methylbutanoyl)dihydrolipoyllysine. 4-Methyl-2-oxopentanoate + Thiamin diphosphate <=> 3-Methyl-1-hydroxybutyl-ThPP + CO2 (R07601, EC 1.2.4.4). Catalysed by 2-oxoisovalerate dehydrogenase E1 component subunit alpha: pdhA (R5R33_09600); 2-oxoisovalerate dehydrogenase E1 component subunit beta: R5R33_09605; 2-oxoisovalerate dehydrogenase E1 component: R5R33_07890. Then: 3-Methyl-1-hydroxybutyl-ThPP + Enzyme N6-(lipoyl)lysine <=> [Dihydrolipoyllysine-residue (2-methylpropanoyl)transferase] S-(3-methylbutanoyl)dihydrolipoyllysine + Thiamin diphosphate (R07602, EC 1.2.4.4). Catalysed by 2-oxoisovalerate dehydrogenase E1 component subunit alpha: pdhA; 2-oxoisovalerate dehydrogenase E1 component subunit beta: R5R33_09605; 2-oxoisovalerate dehydrogenase E1 component: R5R33_07890.
3. [Dihydrolipoyllysine-residue (2-methylpropanoyl)transferase] S-(3-methylbutanoyl)dihydrolipoyllysine <=> 3-Methylbutanoyl-CoA + Enzyme N6-(dihydrolipoyl)lysine. 3-Methylbutanoyl-CoA + Enzyme N6-(dihydrolipoyl)lysine <=> CoA + [Dihydrolipoyllysine-residue (2-methylpropanoyl)transferase] S-(3-methylbutanoyl)dihydrolipoyllysine (R04097, EC 2.3.1.168). Catalysed by 2-oxoisovalerate dehydrogenase E2 component (dihydrolipoyl transacylase): R5R33_00235, R5R33_09610.
4. Enzyme N6-(dihydrolipoyl)lysine <=> Enzyme N6-(lipoyl)lysine. Reaction R07618 (lpdA), as in step 6 of module M00009.
5. From the product of step 3: 3-Methylbutanoyl-CoA <=> 3-Methylcrotonyl-CoA. 3-Methylbutanoyl-CoA + FAD <=> 3-Methylcrotonyl-CoA + FADH2 (R04095, EC 1.3.8.4, 1.3.8.7). Catalysed by acyl-CoA dehydrogenase: R5R33_15835, R5R33_16370; isovaleryl-CoA dehydrogenase: R5R33_11190.
6. 3-Methylcrotonyl-CoA <=> 3-Methylglutaconyl-CoA. ATP + 3-Methylcrotonyl-CoA + HCO3- <=> ADP + Orthophosphate + 3-Methylglutaconyl-CoA (R04138, EC 6.4.1.4). Catalysed by 3-methylcrotonyl-CoA carboxylase alpha subunit: R5R33_11175; 3-methylcrotonyl-CoA carboxylase beta subunit: R5R33_11185.
7. 3-Methylglutaconyl-CoA <=> (S)-3-Hydroxy-3-methylglutaryl-CoA. (S)-3-Hydroxy-3-methylglutaryl-CoA <=> 3-Methylglutaconyl-CoA + H2O (R02085, EC 4.2.1.18). Catalysed by methylglutaconyl-CoA hydratase: R5R33_11180.
8. (S)-3-Hydroxy-3-methylglutaryl-CoA <=> Acetoacetate. (S)-3-Hydroxy-3-methylglutaryl-CoA <=> Acetyl-CoA + Acetoacetate (R01360, EC 4.1.3.4). Catalysed by hydroxymethylglutaryl-CoA lyase: R5R33_01725, R5R33_01825, R5R33_11170.

Ubiquinone biosynthesis, prokaryotes, chorismate (+ polyprenyl-PP) => ubiquinol (module M00117, complete in this genome)
1. Chorismate <=> 4-Hydroxybenzoate. 4-Hydroxybenzoate + Pyruvate <=> Chorismate (R01302, EC 4.1.3.40). Catalysed by chorismate lyase: R5R33_09885.
2. 4-Hydroxybenzoate + all-trans-Polyprenyl diphosphate <=> 4-Hydroxy-3-polyprenylbenzoate. all-trans-Polyprenyl diphosphate + 4-Hydroxybenzoate <=> 4-Hydroxy-3-polyprenylbenzoate + Diphosphate (R05000, EC 2.5.1.39). Catalysed by 4-hydroxybenzoate polyprenyltransferase: ubiA (R5R33_09880).
3. 4-Hydroxy-3-polyprenylbenzoate <=> 2-Polyprenylphenol. 2-Polyprenylphenol + CO2 <=> 4-Hydroxy-3-polyprenylbenzoate (R04985, EC 4.1.1.98). Catalysed by 4-hydroxy-3-polyprenylbenzoate decarboxylase: ubiD (R5R33_08565); flavin prenyltransferase: R5R33_04970.
4. 2-Polyprenylphenol <=> 2-Polyprenyl-6-hydroxyphenol. 2-Polyprenylphenol + NADPH + H+ + Oxygen <=> 2-Polyprenyl-6-hydroxyphenol + NADP+ + H2O (R08768, EC 1.14.13.240). Catalysed by 2-polyprenylphenol 6-hydroxylase: R5R33_11880.
5. 2-Polyprenyl-6-hydroxyphenol <=> 2-Polyprenyl-6-methoxyphenol. 2-Polyprenyl-6-hydroxyphenol + S-Adenosyl-L-methionine <=> 2-Polyprenyl-6-methoxyphenol + S-Adenosyl-L-homocysteine (R08769, EC 2.1.1.222). Catalysed by 2-polyprenyl-6-hydroxyphenyl methylase / 3-demethylubiquinone-9 3-methyltransferase: ubiG (R5R33_02335).
6. 2-Polyprenyl-6-methoxyphenol <=> 2-Methoxy-6-all-trans-polyprenyl-1,4-benzoquinol. 2-Polyprenyl-6-methoxyphenol + Oxygen <=> 2-Methoxy-6-all-trans-polyprenyl-1,4-benzoquinol + H2O (R12658, EC 1.14.13.-). Catalysed by 2-octaprenyl-6-methoxyphenol hydroxylase: R5R33_11875.
7. 2-Methoxy-6-all-trans-polyprenyl-1,4-benzoquinol <=> 5-Methoxy-2-methyl-3-(all-trans-polyprenyl)benzene-1,4-diol. S-Adenosyl-L-methionine + 2-Methoxy-6-all-trans-polyprenyl-1,4-benzoquinol <=> S-Adenosyl-L-homocysteine + 5-Methoxy-2-methyl-3-(all-trans-polyprenyl)benzene-1,4-diol (R09737, EC 2.1.1.201). Catalysed by demethylmenaquinone methyltransferase / 2-methoxy-6-polyprenyl-1,4-benzoquinol methylase: ubiE (R5R33_10225).
8. 5-Methoxy-2-methyl-3-(all-trans-polyprenyl)benzene-1,4-diol <=> 3-Demethylubiquinol. 5-Methoxy-2-methyl-3-(all-trans-polyprenyl)benzene-1,4-diol + Reduced acceptor + Oxygen <=> 3-Demethylubiquinol + Acceptor + H2O (R12067, EC 1.14.99.60). Catalysed by 3-demethoxyubiquinol 3-hydroxylase: coq7 (R5R33_07430).
9. 3-Demethylubiquinol <=> Ubiquinol. S-Adenosyl-L-methionine + 3-Demethylubiquinol <=> S-Adenosyl-L-homocysteine + Ubiquinol (R12657, EC 2.1.1.64). Catalysed by 2-polyprenyl-6-hydroxyphenyl methylase / 3-demethylubiquinone-9 3-methyltransferase: ubiG.

Methylcitrate cycle (module M00982, complete in this genome)
1. Oxaloacetate + Propanoyl-CoA <=> 2-Methylcitrate. 2-Methylcitrate + CoA <=> Propanoyl-CoA + Oxaloacetate + H2O (R00931, EC 2.3.3.5). Catalysed by 2-methylcitrate synthase: prpC.
2. 2-Methylcitrate <=> 2-Methyl-trans-aconitate. 2-Methylcitrate <=> 2-Methyl-trans-aconitate + H2O (R11263, EC 4.2.1.117). Catalysed by 2-methylcitrate dehydratase (2-methyl-trans-aconitate forming): acnD (R5R33_17450).
3. 2-Methyl-trans-aconitate <=> (Z)-But-2-ene-1,2,3-tricarboxylate (R11264, EC 5.3.3.-). Catalysed by 2-methylaconitate isomerase: prpF (R5R33_17455).
* Alternative to steps 2-3: 2-Methylcitrate <=> (Z)-But-2-ene-1,2,3-tricarboxylate. 2-Methylcitrate <=> (Z)-But-2-ene-1,2,3-tricarboxylate + H2O (R04424, EC 4.2.1.79). Catalysed by 2-methylcitrate dehydratase: R5R33_17570.
4. (Z)-But-2-ene-1,2,3-tricarboxylate <=> (2S,3R)-3-Hydroxybutane-1,2,3-tricarboxylate. (2S,3R)-3-Hydroxybutane-1,2,3-tricarboxylate <=> (Z)-But-2-ene-1,2,3-tricarboxylate + H2O (R04425, EC 4.2.1.99). Catalysed by aconitate hydratase 2 / 2-methylisocitrate dehydratase: acnB.
5. (2S,3R)-3-Hydroxybutane-1,2,3-tricarboxylate <=> Succinate. (2S,3R)-3-Hydroxybutane-1,2,3-tricarboxylate <=> Pyruvate + Succinate (R00409, EC 4.1.3.30). Catalysed by isocitrate/methylisocitrate lyase: R5R33_00615; methylisocitrate lyase: prpB (R5R33_17440).
6. Succinate <=> Fumarate. Reaction R02164 (sdhA, R5R33_04375, sdhC, sdhD), as in step 8 of module M00009.
7. Fumarate <=> (S)-Malate. Reaction R01082 (R5R33_15385, R5R33_16545), as in step 9 of module M00009.
8. (S)-Malate <=> Oxaloacetate. Reaction R00342 (R5R33_00740), as in step 10 of module M00009.

Deoxyribonucleotide biosynthesis, ADP/GDP/CDP/UDP => dATP/dGTP/dCTP/dUTP (module M00053, complete in this genome)
1. ADP <=> dADP. dADP + Thioredoxin disulfide + H2O <=> Thioredoxin + ADP (R02017, EC 1.17.4.1). Catalysed by ribonucleoside-diphosphate reductase alpha chain: R5R33_04200, R5R33_04990; ribonucleoside-diphosphate reductase beta chain: R5R33_04205.
2. dADP <=> dATP. ATP + dADP <=> ADP + dATP (R01137, EC 2.7.4.6). Catalysed by nucleoside-diphosphate kinase: ndk (R5R33_04575).
3. New starting compound: GDP <=> dGDP. dGDP + Thioredoxin disulfide + H2O <=> GDP + Thioredoxin (R02019, EC 1.17.4.1). Catalysed by ribonucleoside-diphosphate reductase alpha chain: R5R33_04200, R5R33_04990; ribonucleoside-diphosphate reductase beta chain: R5R33_04205.
4. dGDP <=> dGTP. ATP + dGDP <=> ADP + dGTP (R01857, EC 2.7.4.6). Catalysed by nucleoside-diphosphate kinase: ndk.
5. New starting compound: CDP <=> dCDP. dCDP + Thioredoxin disulfide + H2O <=> Thioredoxin + CDP (R02024, EC 1.17.4.1). Catalysed by ribonucleoside-diphosphate reductase alpha chain: R5R33_04200, R5R33_04990; ribonucleoside-diphosphate reductase beta chain: R5R33_04205.
6. dCDP <=> dCTP. ATP + dCDP <=> ADP + dCTP (R02326, EC 2.7.4.6). Catalysed by nucleoside-diphosphate kinase: ndk.
7. New starting compound: UDP <=> dUDP. dUDP + Thioredoxin disulfide + H2O <=> Thioredoxin + UDP (R02018, EC 1.17.4.1). Catalysed by ribonucleoside-diphosphate reductase alpha chain: R5R33_04200, R5R33_04990; ribonucleoside-diphosphate reductase beta chain: R5R33_04205.
8. dUDP <=> dUTP. ATP + dUDP <=> ADP + dUTP (R02331, EC 2.7.4.6). Catalysed by nucleoside-diphosphate kinase: ndk.

Siroheme biosynthesis, glutamyl-tRNA => siroheme (module M00846, complete in this genome)
1. L-Glutamyl-tRNA(Glu) <=> (S)-4-Amino-5-oxopentanoate. Reaction R04109 (hemA), as in step 2 of module M00121.
2. (S)-4-Amino-5-oxopentanoate <=> 5-Aminolevulinate. Reaction R02272 (hemL), as in step 3 of module M00121.
3. 5-Aminolevulinate <=> Porphobilinogen. Reaction R00036 (hemB), as in step 4 of module M00121.
4. Porphobilinogen <=> Hydroxymethylbilane. Reaction R00084 (hemC), as in step 5 of module M00121.
5. Hydroxymethylbilane <=> Uroporphyrinogen III. Reaction R03165 (R5R33_08530), as in step 6 of module M00121.
6. Uroporphyrinogen III <=> Precorrin 2. 2 S-Adenosyl-L-methionine + Uroporphyrinogen III <=> 2 S-Adenosyl-L-homocysteine + Precorrin 2 (R03194, EC 2.1.1.107). Catalysed by uroporphyrin-III C-methyltransferase / precorrin-2 dehydrogenase / sirohydrochlorin ferrochelatase: cysG (R5R33_00470); uroporphyrin-III C-methyltransferase: R5R33_08535.
7. Precorrin 2 <=> Sirohydrochlorin. Precorrin 2 + NAD+ <=> Sirohydrochlorin + NADH + H+ (R03947, EC 1.3.1.76). Catalysed by uroporphyrin-III C-methyltransferase / precorrin-2 dehydrogenase / sirohydrochlorin ferrochelatase: cysG.
8. Sirohydrochlorin <=> Siroheme. Siroheme + 2 H+ <=> Fe2+ + Sirohydrochlorin (R02864, EC 4.99.1.4). Catalysed by uroporphyrin-III C-methyltransferase / precorrin-2 dehydrogenase / sirohydrochlorin ferrochelatase: cysG.

Shikimate pathway, phosphoenolpyruvate + erythrose-4P => chorismate (module M00022, complete in this genome)
1. Phosphoenolpyruvate + D-Erythrose 4-phosphate <=> 2-Dehydro-3-deoxy-D-arabino-heptonate 7-phosphate. Phosphoenolpyruvate + D-Erythrose 4-phosphate + H2O <=> 2-Dehydro-3-deoxy-D-arabino-heptonate 7-phosphate + Orthophosphate (R01826, EC 2.5.1.54). Catalysed by 3-deoxy-7-phosphoheptulonate synthase: R5R33_00930, R5R33_01445.
2. 2-Dehydro-3-deoxy-D-arabino-heptonate 7-phosphate <=> 3-Dehydroquinate. 2-Dehydro-3-deoxy-D-arabino-heptonate 7-phosphate <=> 3-Dehydroquinate + Orthophosphate (R03083, EC 4.2.3.4). Catalysed by 3-dehydroquinate synthase: aroB (R5R33_08435).
3. 3-Dehydroquinate <=> 3-Dehydroshikimate. 3-Dehydroquinate <=> 3-Dehydroshikimate + H2O (R03084, EC 4.2.1.10). Catalysed by 3-dehydroquinate dehydratase II: aroQ (R5R33_07385).
4. 3-Dehydroshikimate <=> Shikimate. Shikimate + NADP+ <=> 3-Dehydroshikimate + NADPH + H+ (R02413, EC 1.1.1.25). Catalysed by shikimate dehydrogenase: aroE (R5R33_09355).
5. Shikimate <=> Shikimate 3-phosphate. ATP + Shikimate <=> ADP + Shikimate 3-phosphate (R02412, EC 2.7.1.71). Catalysed by shikimate kinase: R5R33_02410, aroK (R5R33_08440).
6. Shikimate 3-phosphate <=> 5-O-(1-Carboxyvinyl)-3-phosphoshikimate. Phosphoenolpyruvate + Shikimate 3-phosphate <=> Orthophosphate + 5-O-(1-Carboxyvinyl)-3-phosphoshikimate (R03460, EC 2.5.1.19). Catalysed by cyclohexadieny/prephenate dehydrogenase / 3-phosphoshikimate 1-carboxyvinyltransferase: R5R33_02310.
7. 5-O-(1-Carboxyvinyl)-3-phosphoshikimate <=> Chorismate. 5-O-(1-Carboxyvinyl)-3-phosphoshikimate <=> Chorismate + Orthophosphate (R01714, EC 4.2.3.5). Catalysed by chorismate synthase: aroC (R5R33_04110).

Pyridoxal phosphate biosynthesis, erythrose-4P => pyridoxal-P (module M00124, complete in this genome)
1. D-Erythrose 4-phosphate <=> 4-Phospho-D-erythronate. D-Erythrose 4-phosphate + NAD+ + H2O <=> 4-Phospho-D-erythronate + NADH + H+ (R01825, EC 1.2.1.72). Catalysed by D-erythrose 4-phosphate dehydrogenase: gap (R5R33_11395).
2. 4-Phospho-D-erythronate <=> 2-Oxo-3-hydroxy-4-phosphobutanoate. 4-Phospho-D-erythronate + NAD+ <=> 2-Oxo-3-hydroxy-4-phosphobutanoate + NADH + H+ (R04210, EC 1.1.1.290). Catalysed by erythronate-4-phosphate dehydrogenase: R5R33_02880.
3. 2-Oxo-3-hydroxy-4-phosphobutanoate <=> O-Phospho-4-hydroxy-L-threonine. O-Phospho-4-hydroxy-L-threonine + 2-Oxoglutarate <=> 2-Oxo-3-hydroxy-4-phosphobutanoate + L-Glutamate (R05085, EC 2.6.1.52). Catalysed by phosphoserine aminotransferase: serC (R5R33_02320).
4. O-Phospho-4-hydroxy-L-threonine <=> 2-Amino-3-oxo-4-phosphonooxybutyrate. O-Phospho-4-hydroxy-L-threonine + NAD+ <=> 2-Amino-3-oxo-4-phosphonooxybutyrate + NADH + H+ (R05681, EC 1.1.1.262). Catalysed by 4-hydroxythreonine-4-phosphate dehydrogenase: pdxA (R5R33_07510).
5. 2-Amino-3-oxo-4-phosphonooxybutyrate <=> 3-Amino-2-oxopropyl phosphate. 2-Amino-3-oxo-4-phosphonooxybutyrate <=> 3-Amino-2-oxopropyl phosphate + CO2 (R07406, EC 1.1.1.262). Catalysed by 4-hydroxythreonine-4-phosphate dehydrogenase: pdxA.
6. 3-Amino-2-oxopropyl phosphate <=> Pyridoxine phosphate. 3-Amino-2-oxopropyl phosphate + 1-Deoxy-D-xylulose 5-phosphate <=> Pyridoxine phosphate + Orthophosphate + 2 H2O (R05838, EC 2.6.99.2). Catalysed by pyridoxine 5-phosphate synthase: R5R33_03670.
7. Pyridoxine phosphate <=> Pyridoxal phosphate. Pyridoxine phosphate + Oxygen <=> Hydrogen peroxide + Pyridoxal phosphate (R00278, EC 1.4.3.5). Catalysed by pyridoxamine 5'-phosphate oxidase: pdxH (R5R33_03775).

UDP-MurNAc biosynthesis, Fru-6P => UDP-MurNAc (module M00995, complete in this genome)
1. D-Fructose 6-phosphate <=> D-Glucosamine 6-phosphate. L-Glutamine + D-Fructose 6-phosphate <=> L-Glutamate + D-Glucosamine 6-phosphate (R00768, EC 2.6.1.16). Catalysed by glutamine---fructose-6-phosphate transaminase (isomerizing): glmS (R5R33_09620), R5R33_14145.
2. D-Glucosamine 6-phosphate <=> alpha-D-Glucosamine 1-phosphate. alpha-D-Glucosamine 1-phosphate <=> D-Glucosamine 6-phosphate (R02060, EC 5.4.2.10). Catalysed by phosphoglucosamine mutase: glmM (R5R33_13275).
3. alpha-D-Glucosamine 1-phosphate <=> N-Acetyl-alpha-D-glucosamine 1-phosphate. Acetyl-CoA + alpha-D-Glucosamine 1-phosphate <=> CoA + N-Acetyl-alpha-D-glucosamine 1-phosphate (R05332, EC 2.3.1.157). Catalysed by bifunctional UDP-N-acetylglucosamine pyrophosphorylase / glucosamine-1-phosphate N-acetyltransferase: glmU (R5R33_09595).
4. N-Acetyl-alpha-D-glucosamine 1-phosphate <=> UDP-N-acetyl-alpha-D-glucosamine. UTP + N-Acetyl-alpha-D-glucosamine 1-phosphate <=> Diphosphate + UDP-N-acetyl-alpha-D-glucosamine (R00416, EC 2.7.7.23). Catalysed by bifunctional UDP-N-acetylglucosamine pyrophosphorylase / glucosamine-1-phosphate N-acetyltransferase: glmU.
5. UDP-N-acetyl-alpha-D-glucosamine <=> UDP-N-acetyl-3-(1-carboxyvinyl)-D-glucosamine. Phosphoenolpyruvate + UDP-N-acetyl-alpha-D-glucosamine <=> UDP-N-acetyl-3-(1-carboxyvinyl)-D-glucosamine + Orthophosphate (R00660, EC 2.5.1.7). Catalysed by UDP-N-acetylglucosamine 1-carboxyvinyltransferase: murA (R5R33_04880).
